ubiquinol-8 biosynthesis (eukaryotic) in Blautia hansenii
Subsystem of 1322.0 (lanl/friendlyNets), a genome-scale metabolic model of Blautia hansenii. It holds 3 reactions.
The model file names no subsystems; reactions are grouped by the subsystem or pathway that their identifiers have in BiGG, VMH, KEGG or MetaCyc, so a group may be only a fragment of its pathway.

1. RXN-9277, EC 1.14.13.-
   NADPH + O2 + H+ + 3-Octaprenyl-4-hydroxybenzoate → 3,4-dihydroxy-5-all-trans-octaprenylbenzoate + H2O + NADP  (cytosol)

2. 3-octaprenyl-4,5-dihydroxybenzoate methyltransferase, EC 2.1.1.114
   S-Adenosyl-L-methionine + 3,4-dihydroxy-5-all-trans-octaprenylbenzoate → S-Adenosyl-homocysteine + H+ + 3-(3,7,11,15,19,23-octamethyltetracosa-2,6,10,14,18,22-hexaenyl) -4-hydroxy-5-methoxy-benzoic acid  (cytosol)

3. RXN-9283, EC 4.1.1.-
   3-(3,7,11,15,19,23-octamethyltetracosa-2,6,10,14,18,22-hexaenyl) -4-hydroxy-5-methoxy-benzoic acid + H+ → CO2 + 2-Octaprenyl-6-methoxyphenol  (cytosol)